One subsystem of AGORA2 Acinetobacter baumannii MDR TJ, a genome-scale metabolic model of Acinetobacter baumannii MDR TJ, version 2.01: 9 reactions and 17 genes.

1. Carbamoyl-Phosphate Synthase (Glutamine-Hydrolysing), EC 6.3.5.5
   2 ATP + L-glutamine + H2O + Bicarbonate => 2 ADP + Carbamoyl phosphate + L-glutamate + 2 H+ + phosphate  (cytosol)
   Genes: 889738.3.1006_1.peg or 889738.3.1007_4.peg

2. aspartate carbamoyltransferase, EC 2.1.3.2
   L-aspartate + Carbamoyl phosphate => N-Carbamoyl-L-aspartate + H+ + phosphate  (cytosol)
   Genes: 889738.3.2747_5.peg

3. Dihydroorotase, EC 3.5.2.3
   (S)-dihydroorotate + H2O <=> N-Carbamoyl-L-aspartate + H+  (cytosol)
   Genes: 889738.3.2746_6.peg or 889738.3.2820_6.peg

4. CTP Synthase (Glutamine), EC 6.3.4.2
   ATP + L-glutamine + H2O + UTP => ADP + CTP + L-glutamate + 2 H+ + phosphate  (cytosol)
   Genes: 889738.3.1906_19.peg

5. dihydoorotic acid dehydrogenase (quinone8), EC 1.3.5.2
   (S)-dihydroorotate + Ubiquinone-8 => Orotate + Ubiquinol-8  (cytosol)
   Genes: 889738.3.1479_12.peg

6. Orotidine-5-phosphate pyrophosphate phosphoribosyltransferase, EC 2.4.2.10
   Orotate + 5-Phospho-alpha-D-ribose 1-diphosphate => Orotidine 5-phosphate + Diphosphate  (cytosol)
   Genes: 889738.3.387_13.peg

7. Orotidine-5-Phosphate Decarboxylase, EC 4.1.1.23
   H+ + Orotidine 5-phosphate => CO2 + UMP  (cytosol)
   Genes: 889738.3.2297_14.peg

8. dihydroorotic acid (menaquinone-8), EC 1.3.5.2
   (S)-dihydroorotate + Menaquinone 8 => Menaquinol 8 + Orotate  (cytosol)
   Genes: 889738.3.1479_12.peg

9. yUMP synthetase, EC 4.2.1.70
   alpha-D-Ribose 5-phosphate + uracil <=> H2O + Pseudouridine 5-phosphate  (cytosol)
   Genes: (ABTJ_RS01650 and (ABTJ_RS16560 or ABTJ_RS05060)) or (ABTJ_RS14670 and ABTJ_RS16675 and unknown genes and (ABTJ_RS05140 or ABTJ_RS18380) and ABTJ_RS14820)

Genes: 889738.3.2747_5.peg, 889738.3.1006_1.peg, 889738.3.1007_4.peg, 889738.3.1906_19.peg, 889738.3.1479_12.peg, 889738.3.2746_6.peg, 889738.3.2820_6.peg, 889738.3.2297_14.peg, 889738.3.387_13.peg, ABTJ_RS01650, ABTJ_RS16560, ABTJ_RS05060, ABTJ_RS14670, ABTJ_RS16675, ABTJ_RS05140, ABTJ_RS18380, ABTJ_RS14820

Subsystem: Pyrimidine synthesis